Pantothenate and CoA biosynthesis in Lactobacillus helveticus
Subsystem of Lactobacillus helveticus strain LMG 22464 (Tjmoutinho/Lactobacillus), a genome-scale metabolic model of Lactobacillus helveticus. It holds 6 reactions and 4 genes.
The model file names no subsystems; reactions are grouped by the subsystem or pathway that their identifiers have in BiGG, VMH, KEGG or MetaCyc, so a group may be only a fragment of its pathway.

reaction | equation | compartment | EC | gene rule | PMID
ATP:pantothenate 4'-phosphotransferase | ATP + PAN ⇌ ADP + H+ + 4-phosphopantothenate | cytosol | 2.7.1.33 | 1587__SBML_DOT SBML_DOT__peg_._1683 or 1587__SBML_DOT SBML_DOT__peg_._1683 | -
ATP:pantothenate 4'-phosphotransferase | ATP + N-Pantothenoylcysteine ⇌ ADP + H+ + (R)-4'-Phosphopantothenoyl-L-cysteine | cytosol | 2.7.1.33 | 1587__SBML_DOT SBML_DOT__peg_._1683 | -
ATP:pantothenate 4'-phosphotransferase | ATP + Pantetheine ⇌ ADP + H+ + Phosphopantetheine | cytosol | 2.7.1.33, 2.7.1.34 | 1587__SBML_DOT SBML_DOT__peg_._1683 | -
ATP:pantetheine-4'-phosphate adenylyltransferase | ATP + Phosphopantetheine ⇌ PPi + Dephospho-CoA | cytosol | 2.7.7.3 | 1587__SBML_DOT SBML_DOT__peg_._161 | -
ATP:dephospho-CoA 3'-phosphotransferase | ATP + Dephospho-CoA → ADP + CoA + H+ | cytosol | 2.7.1.24 | 1587__SBML_DOT SBML_DOT__peg_._1575 | -
CoA:apo-[acyl-carrier-protein] pantetheinephosphotransferase | CoA + apo-ACP → Adenosine 3-5-bisphosphate + ACP | cytosol | 2.7.8.-, 2.7.8.7 | - | -

Genes: 1587__SBML_DOT, SBML_DOT__peg_._1575, SBML_DOT__peg_._161, SBML_DOT__peg_._1683